Unassigned in Klebsiella pneumoniae subsp pneumoniae KPNIH16
Subsystem of AGORA2 Klebsiella pneumoniae subsp pneumoniae KPNIH16, a genome-scale metabolic model of Klebsiella pneumoniae subsp pneumoniae KPNIH16, version 2.01. It holds 6 reactions and 14 genes.
Reactions are grouped by the subsystem they have in other AGORA2 strains.

reaction | equation | compartment | EC | gene rule | PMID
Oxaloacetate Decarboxylase | H+ + Oxaloacetate -> CO2 + Pyruvate | cytoplasm | 1.1.1.38, 1.1.1.40, 4.1.1.-, 4.1.1.3 | KPNIH16_RS20680 or KPNIH16_RS20675 or KPNIH16_RS20670 | -
Propanoate:CoA ligase (AMP-forming) irreversible | ATP + H+ + Propionate -> Propinol adenylate + Diphosphate | cytoplasm | - | WP_002885145.1 or KPNIH16_RS10980 | -
Propinol Adenylate:Coa Ligase (AMP-Forming) Ec:6.2.1.17 Ec:6.2.1.1 | Propinol adenylate + CoA <-> AMP + H+ + Propanoyl-CoA | cytoplasm | 6.2.1.17 | WP_002885145.1 or KPNIH16_RS10980 | -
ATP:(R)-Glycerate 3-Phosphotransferase Ec:2.7.1.31 | ATP + D-glycerate -> 3-Phospho-D-glycerate + ADP + H+ | cytoplasm | 2.7.1.31 | KPNIH16_RS08325 or WP_002915222.1 or WP_002904836.1 or KPNIH16_RS14315 or KPNIH16_RS19630 or KPNIH16_RS26305 or KPNIH16_RS11175 or WP_002907739.1 | -
Isocitrate:NADP+ Oxidoreductase (Decarboxylating) Ec:1.1.1.42 | Isocitrate + NADP+ <-> oxalatosuccinate(3-) + H+ + NADPH | cytoplasm | 1.1.1.42 | KPNIH16_RS10140 | -
Oxalosuccinate:NADP+ Oxidoreductase (Decarboxylating) Ec:1.1.1.42 | oxalatosuccinate(3-) + H+ -> 2-Oxoglutarate + CO2 | cytoplasm | 1.1.1.42 | KPNIH16_RS10140 | -

Genes: KPNIH16_RS20680, KPNIH16_RS20675, KPNIH16_RS20670, KPNIH16_RS10140, WP_002885145.1, KPNIH16_RS10980, KPNIH16_RS08325, WP_002915222.1, WP_002904836.1, KPNIH16_RS14315, KPNIH16_RS19630, KPNIH16_RS26305, KPNIH16_RS11175, WP_002907739.1